AGORA2 Alistipes timonensis JC136: Vitamin B2 metabolism
Organism: Alistipes timonensis JC136
9 reactions and 10 genes.

1. 3,4-Dihydroxy-2-butanone-4-phosphate synthase (DB4PS), EC 4.1.99.12
   D-ribulose 5-phosphate(2-) => 3,4-dihydroxy-2-butanone 4-phosphate + Formate + H+  (cytosol)
   Genes: BLU78_RS01065 and BLU78_RS01065
   MetaNetX MNXR26412

2. riboflavin synthase (RBFSa), EC 2.5.1.9
   4-(1-D-Ribitylamino)-5-aminouracil + 3,4-dihydroxy-2-butanone 4-phosphate => 6,7-Dimethyl-8-(1-D-ribityl)lumazine + 2 H2O + phosphate  (cytosol)
   Genes: ribH
   MetaNetX MNXR82301

3. riboflavin synthase (RBFSb), EC 2.5.1.9
   2 6,7-Dimethyl-8-(1-D-ribityl)lumazine => 4-(1-D-Ribitylamino)-5-aminouracil + Riboflavin  (cytosol)
   Genes: BLU78_RS03240
   MetaNetX MNXR84099

4. Riboflavin Kinase (RBFK), EC 2.7.1.26
   ATP + Riboflavin => ADP + FMN + H+  (cytosol)
   Genes: (BLU78_RS03610 or BLU78_RS03605 or BLU78_RS01825) and (BLU78_RS01825 or BLU78_RS03605 or BLU78_RS03610)
   KEGG R00549; MetaNetX MNXR103429

5. FMN Adenylyltransferase (FMNAT), EC 2.7.7.2
   ATP + FMN + H+ => FAD + Diphosphate  (cytosol)
   Genes: (BLU78_RS01825 or BLU78_RS03605 or BLU78_RS03610) and (BLU78_RS03610 or BLU78_RS03605 or BLU78_RS01825)
   Rhea 17240; KEGG R00161; MetaNetX MNXR95501

6. GTP cyclohydrolase II (GTPCII), EC 3.5.4.25
   GTP + 3 H2O => 2,5-Diamino-6-hydroxy-4-(5-phosphoribosylamino)-pyrimidine + Formate + 2 H+ + Diphosphate  (cytosol)
   Genes: BLU78_RS01065
   MetaNetX MNXR2835

7. diaminohydroxyphosphoribosylaminopyrimidine deaminase (DHPPDA), EC 3.5.4.26
   2,5-Diamino-6-hydroxy-4-(5-phosphoribosylamino)-pyrimidine + H2O + H+ => 5-Amino-6-(5-phosphoribosylamino)uracil + Ammonium  (cytosol)
   Genes: BLU78_RS01705
   MetaNetX MNXR82287

8. GTP diphosphokinase (GTPDPK), EC 2.7.6.5
   ATP + GTP => AMP + Guanosine 3-diphosphate 5-triphosphate + H+  (cytosol)
   Genes: BLU78_RS06880 or BLU78_RS00815
   MetaNetX MNXR69192

9. 5-Nucleotidase (dTMP) (NTD5_a), EC 3.1.3.35, 3.1.3.5, 3.1.3.89
   H2O + NMN => phosphate + N-Ribosylnicotinamide  (cytosol)
   Genes: BLU78_RS10415
   MetaNetX MNXR15016

Genes: BLU78_RS01065, BLU78_RS01705, BLU78_RS01825, BLU78_RS03605, BLU78_RS03610, BLU78_RS06880, BLU78_RS00815, BLU78_RS10415, ribH, BLU78_RS03240